One subsystem of Path2Models BMID000000140222, a genome-scale metabolic model of Escherichia coli str. K-12 substr. MG1655: 11 reactions and 13 genes.
The model assigns no subsystems; reactions are grouped by the KEGG pathway of their KEGG reaction, so a group may be only a fragment of its pathway. Arrows are two-way because the pipeline did not curate directions.

- H2O + crotonoyl-CoA(4-) <-> (S)-3-hydroxybutanoyl-CoA(4-) in the intracellular. (S)-3-Hydroxybutanoyl-CoA hydro-lyase (EC 4.2.1.-, 4.2.1.116, 4.2.1.17, 4.2.1.55), encoded by paaF [b1393] or fadJ [b2341] or fadB [b3846].
- H2O + 4-nitrophenyl phosphate <-> H(+) + 4-nitrophenolate + phosphate in the intracellular. 4-Nitrophenyl phosphate phosphohydrolase (EC 3.1.3.1, 3.1.3.2, 3.1.3.41), encoded by phoA [b0383] or appA [b0980] or aphA [b4055].
- boric acid + phenol <-> phenylboronic acid + dioxygen in the intracellular. R07697 (EC 1.14.-.-), encoded by yeaW [b1802].
- 3 H(+) + 2-hydroxy-4-nitrophenolate + dioxygen <-> nitrite + H2O + benzene-1,2,4-triol in the intracellular. R05265 (EC 1.14.-.-), encoded by yeaW [b1802].
- H(+) + dioxygen + nitrobenzene <-> nitrite + catechol in the intracellular. nitrobenzene 1,2-dioxygenase (EC 1.14.-.-), encoded by yeaW [b1802].
- 3 H(+) + NADH(2-) + anthranilate + dioxygen <-> CO(2) + NH4(+) + catechol + NAD(+) in the intracellular. Anthranilate,NADH:oxygen oxidoreductase (1,2-hydroxylating, deaminating, decarboxylating) (EC 1.14.12.1), encoded by hcaC [b2540] or hcaD [b2542].
- 3 H(+) + anthranilate + dioxygen + NADPH <-> CO(2) + NH4(+) + catechol + NADP(+) in the intracellular. Anthranilate,NADPH:oxygen oxidoreductase (1,2-hydroxylating, deaminating, decarboxylating) (EC 1.14.12.1), encoded by hcaC [b2540] or hcaD [b2542].
- dioxygen + aniline <-> NH4(+) + catechol in the intracellular. aniline dioxygenase (EC 1.14.-.-), encoded by yeaW [b1802].
- H2O + Benzoyl phosphate <-> 2 H(+) + benzoate + phosphate in the intracellular. Benzoyl phosphate phosphohydrolase (EC 3.6.1.7), encoded by yccX [b0968].
- acetate + 3-hydroxy-5- oxohexanoyl-CoA <-> acetyl-CoA(4-) + 3-hydroxy-5-oxohexanoate in the intracellular. 3-hydroxy-5-oxohexanoyl-CoA:acetate CoA-transferase (EC 2.8.3.-, 2.8.3.8), encoded by atoD [b2221] or atoA [b2222].
- H2O + 4-sulfomuconolactone <-> H(+) + maleylacetate + HSO(3)(-) in the intracellular. R05420 (EC 3.1.1.-, 3.1.1.92), encoded by aes [b0476].

Subsystem: Aminobenzoate degradation